Shigella dysenteriae M131649 (ModelSEED/ProjectNotebooks): Histidine metabolism
Organism: Shigella dysenteriae M131649
10 reactions and 8 genes.
The model file names no subsystems; reactions are grouped by the subsystem or pathway that their identifiers have in BiGG, VMH, KEGG or MetaCyc, so a group may be only a fragment of its pathway.

reaction | equation | compartment | EC | gene rule | PMID
rxn00789: 1-(5-Phospho-D-ribosyl)-ATP:pyrophosphate phosphoribosyl-transferase | ATP + PRPP => PPi + Phosphoribosyl-ATP | cytosol | 2.4.2.17 | peg_3067 | -
rxn02834: Phosphoribosyl-ATP pyrophosphohydrolase | H2O + Phosphoribosyl-ATP => PPi + Phosphoribosyl-AMP | cytosol | 3.6.1.31 | peg_3060 | -
rxn02835: 1-(5-phospho-D-ribosyl)-AMP 1,6-hydrolase | H2O + Phosphoribosyl-AMP <=> phosphoribosylformiminoaicar-phosphate | cytosol | 3.5.4.19 | peg_3060 | -
rxn03175: N-(5'-Phospho-D-ribosylformimino)-5-amino-1- | phosphoribosylformiminoaicar-phosphate <=> phosphoribulosylformimino-AICAR-phosphate | cytosol | 5.3.1.16 | peg_3062 | -
rxn03135: Imidazole-glycerol-3-phosphate synthase | phosphoribulosylformimino-AICAR-phosphate + L-Glutamine => H+ + AICAR + D-erythro-imidazol-glycerol-phosphate + L-Glutamate | cytosol | 2.4.2.-, 4.1.3.-, 4.3.2.10 | peg_3061 and peg_3063 | -
rxn02320: 5-Amino-2-oxopentanoate:2-oxoglutarate aminotransferase | L-histidinol-phosphate + 2-Oxoglutarate <=> imidazole acetol-phosphate + L-Glutamate | cytosol | 2.6.1.9 | peg_3065 | -
rxn02473: D-erythro-1-(Imidazol-4-yl)glycerol 3-phosphate hydro-lyase | D-erythro-imidazol-glycerol-phosphate => H2O + imidazole acetol-phosphate | cytosol | 4.2.1.19 | peg_3064 | -
rxn02160: L-Histidinol-phosphate phosphohydrolase | H2O + L-histidinol-phosphate => H+ + Phosphate + L-Histidinol | cytosol | 3.1.3.15 | peg_3064 | -
rxn02159: L-Histidinol:NAD+ oxidoreductase | L-Histidinol + NAD <=> H+ + NADH + L-Histidinal | cytosol | 1.1.1.23 | peg_3066 | -
rxn00863: L-Histidinal:NAD+ oxidoreductase | H2O + L-Histidinal + NAD <=> 2 H+ + L-Histidine + NADH | cytosol | 1.1.1.23 | peg_3066 | -

Genes: peg_3062, peg_3067, peg_3065, peg_3064, peg_3066, peg_3060, peg_3061, peg_3063